One subsystem of SRR9205994.asm1 (Gibbons-Lab/2021_microbiome_course_data), a genome-scale metabolic model of an organism or community that the file does not name: 8 reactions and 6 genes.
The model file names no subsystems; reactions are grouped by the subsystem or pathway that their identifiers have in BiGG, VMH, KEGG or MetaCyc, so a group may be only a fragment of its pathway.

- 2-Methylprop-2-enoyl-CoA + H2O → (S)-3-Hydroxyisobutyryl-CoA in the cytosol. 3-hydroxyacyl-CoA dehydratase (3-hydroxyisobutyryl-CoA) (mitochondria) (EC 4.2.1.17), encoded by k141_3_243. Rhea 31175, 31176; KEGG R04224; MetaNetX MNXR138263.
- 4-Methyl-2-oxopentanoate + Coenzyme A + Nicotinamide adenine dinucleotide ⇌ CO2 + Isovaleryl-CoA + Nicotinamide adenine dinucleotide - reduced in the cytosol. 2-oxoisovalerate dehydrogenase (acylating; 4-methyl-2-oxopentaoate) (EC 1.2.1.25), encoded by k141_111_35 or (k141_111_33 and k141_32_96) or (k141_111_35 and k141_32_96) or (k141_32_33 and k141_32_96) or (k141_111_33 and k141_111_35 and k141_32_96). Rhea 25177, 25178; KEGG R01651; MetaNetX MNXR102172.
- 3-Methyl-2-oxobutanoate + Coenzyme A + Nicotinamide adenine dinucleotide → CO2 + Isobutyryl-CoA + Nicotinamide adenine dinucleotide - reduced in the cytosol. 2-oxoisovalerate dehydrogenase (acylating; 3-methyl-2-oxobutanoate) (EC 1.2.1.25), encoded by k141_111_35 or (k141_111_33 and k141_32_96) or (k141_111_35 and k141_32_96) or (k141_32_33 and k141_32_96) or (k141_111_33 and k141_111_35 and k141_32_96). Rhea 13997, 13998; KEGG R01210; MetaNetX MNXR102173.
- (S)-3-Methyl-2-oxopentanoate + Coenzyme A + Nicotinamide adenine dinucleotide → 2-Methylbutanoyl-CoA + CO2 + Nicotinamide adenine dinucleotide - reduced in the cytosol. 2-oxoisovalerate dehydrogenase (acylating; 3-methyl-2-oxopentanoate) (EC 1.2.1.25), encoded by k141_111_35 or (k141_111_33 and k141_32_96) or (k141_111_35 and k141_32_96) or (k141_32_33 and k141_32_96) or (k141_111_33 and k141_111_35 and k141_32_96). Rhea 30907, 30908; MetaNetX MNXR102174.
- 2-Methylbutanoyl-CoA + Flavin adenine dinucleotide oxidized → Trans-2-Methylbut-2-enoyl-CoA + Flavin adenine dinucleotide reduced in the cytosol. 2-oxoisovalerate dehydrogenase (acylating; 3-methyl-2-oxopentanoate) (EC 1.3.99.3), no gene assigned. Rhea 43780, 43781; MetaNetX MNXR95306.
- Trans-2-Methylbut-2-enoyl-CoA + H2O → (S)-3-Hydroxy-2-methylbutyryl-CoA in the cytosol. 2 Methylprop 2 enoyl CoA  2 Methylbut 2 enoyl CoA (EC 4.2.1.17), encoded by k141_3_243. Rhea 31119, 31120; KEGG R04204; MetaNetX MNXR97894.
- (S)-3-Hydroxy-2-methylbutyryl-CoA + Nicotinamide adenine dinucleotide ⇌ 2-Methyl-3-acetoacetyl-CoA + H+ + Nicotinamide adenine dinucleotide - reduced in the cytosol. 3 hydroxyacyl CoA dehydrogenase  2 Methylacetoacetyl CoA (EC 1.1.1.178, 1.1.1.35), encoded by k141_107_57. Rhea 13281, 13282; KEGG R04203; MetaNetX MNXR100550.
- 2-Methyl-3-acetoacetyl-CoA + Coenzyme A → Acetyl-CoA + Propanoyl-CoA in the cytosol. 2-Methylacetyl-CoA thiolase (EC 2.3.1.16, 2.3.1.9), no gene assigned. Rhea 30719, 30720; KEGG R00927; MetaNetX MNXR95195.

Genes: k141_3_243, k141_107_57, k141_111_35, k141_111_33, k141_32_96, k141_32_33

Subsystem: Valine, leucine and isoleucine degradation